One subsystem of AGORA2 Bacillus cereus AH1134, a genome-scale metabolic model of Bacillus cereus AH1134, version 2.01: 4 reactions and 2 genes.

1. Coniferyl aldehyde:NADP oxidoreductase
   Coniferaldehyde + H2O + NADP+ <=> Ferulate + 2 H+ + NADPH  (cytosol)
   Genes: WP_000547866.1 or BCAH1134_RS10590

2. Coniferyl aldehyde:NAD oxidoreductase
   Coniferaldehyde + H2O + NAD+ <=> Ferulate + 2 H+ + NADH  (cytosol)
   Genes: BCAH1134_RS10590 or WP_000547866.1

3. sinapoyl aldehyde:NADP oxidoreductase
   H2O + NADP+ + Sinapaldehyde <=> 2 H+ + NADPH + Sinapate  (cytosol)
   Genes: BCAH1134_RS10590 or WP_000547866.1

4. sinapoyl aldehyde:NAD oxidoreductase
   H2O + NAD+ + Sinapaldehyde <=> 2 H+ + NADH + Sinapate  (cytosol)
   Genes: BCAH1134_RS10590 or WP_000547866.1

Genes: WP_000547866.1, BCAH1134_RS10590

Subsystem: Phenylpropanoid biosynthesis